KBase model GCF_000354175.2: Reactions with no subsystem (part 1 of 2)
Organism: Vibrio alginolyticus NBRC 15630 = ATCC 17749
214 reactions and 202 genes.

- ATP + CoA + fa6 -> PPi + AMP + fa6coa in the cytosol. FACOAL160(ISO) (EC 6.2.1.3), encoded by N646_RS07305 and N646_RS19895 and N646_RS04980 and N646_RS15035 and N646_RS12620.
- fa6coa + 1-isohexadecanoyl-sn-glycerol 3-phosphate -> CoA + H+ + 1,2-diisohexadecanoyl-sn-glycerol 3-phosphate in the cytosol. isohexadecanoyl-1-acylglycerol-3-phosphate O-acyltransferase (EC 2.3.1.51), encoded by N646_RS00045 and N646_RS19125 and N646_RS08580.
- CTP + 1,2-diisohexadecanoyl-sn-glycerol 3-phosphate <-> PPi + H+ + CDP-1,2-diisohexadecanoylglycerol in the cytosol. isohexadecanoyl-phosphatidate cytidylyltransferase (EC 2.7.7.41), encoded by N646_RS06820.
- L-Serine + CDP-1,2-diisohexadecanoylglycerol -> CMP + 2 H+ + Diisohexadecanoylphosphatidylserine in the cytosol. isohexadecanoyl-CDPdiacylglycerol-serine O-phosphatidyltransferase (EC 2.7.8.8), encoded by N646_RS09985.
- 2 H+ + Diisohexadecanoylphosphatidylserine <-> CO2 + Diisohexadecanoylphosphatidylethanolamine in the cytosol. isohexadecanoyl-phosphatidylserine decarboxylase (EC 4.1.1.65), encoded by N646_RS09485.
- Glycerol-3-phosphate + CDP-1,2-diisohexadecanoylglycerol <-> CMP + Diisohexadecanoylphosphatidylglycerophosphate in the cytosol. isohexadecanoyl-CDPdiacylglycerol:sn-glycerol-3-phosphate 3-phosphatidyltransferase (EC 2.7.8.5), encoded by N646_RS04885.
- H2O + Diisohexadecanoylphosphatidylglycerophosphate -> Phosphate + H+ + Diisohexadecanoylphosphatidylglycerol in the cytosol. isohexadecanoyl-Phosphatidylglycerophosphate phosphohydrolase (EC 3.1.3.27), encoded by N646_RS14110 or N646_RS17665.
- 2 Diisohexadecanoylphosphatidylglycerol <-> Glycerol + Isohexadecanoylcardiolipin (B. subtilis) in the cytosol. isohexadecanoyl-cardiolipin synthase, encoded by N646_RS01125 and N646_RS18640 and N646_RS03830.
- 2 Phosphatidylglycerol dioctadecanoyl <-> Glycerol + Stearoylcardiolipin (B. subtilis) in the cytosol. stearoyl-cardiolipin synthase, encoded by N646_RS01125 and N646_RS18640 and N646_RS03830.
- 2 Diisoheptadecanoylphosphatidylglycerol <-> Glycerol + Isoheptadecanoylcardiolipin (B. subtilis) in the cytosol. isoheptadecanoyl-cardiolipin synthase, encoded by N646_RS01125 and N646_RS18640 and N646_RS03830.
- 2 Dianteisoheptadecanoylphosphatidylglycerol <-> Glycerol + Anteisoheptadecanoylcardiolipin (B. subtilis) in the cytosol. anteisoheptadecanoyl-cardiolipin synthase, encoded by N646_RS01125 and N646_RS18640 and N646_RS03830.
- 2 Phosphatidylglycerol ditetradecanoyl <-> Glycerol + Myristoylcardiolipin (B. subtilis) in the cytosol. myristoyl-cardiolipin synthase, encoded by N646_RS01125 and N646_RS18640 and N646_RS03830.
- 2 Diisopentadecanoylphosphatidylglycerol <-> Glycerol + Isopentadecanoylcardiolipin (B. subtilis) in the cytosol. isopentadecanoyl-cardiolipin synthase, encoded by N646_RS01125 and N646_RS18640 and N646_RS03830.
- 2 Phosphatidylglycerol dihexadecanoyl <-> Glycerol + Palmitoylcardiolipin (B. subtilis) in the cytosol. palmitoyl-cardiolipin synthase, encoded by N646_RS01125 and N646_RS18640 and N646_RS03830.
- 2 Diisotetradecanoylphosphatidylglycerol <-> Glycerol + Isotetradecanoylcardiolipin (B. subtilis) in the cytosol. isotetradecanoyl-cardiolipin synthase, encoded by N646_RS01125 and N646_RS18640 and N646_RS03830.
- 2 Dianteisopentadecanoylphosphatidylglycerol <-> Glycerol + Anteisopentadecanoylcardiolipin (B. subtilis) in the cytosol. anteisopentadecanoyl-cardiolipin synthase, encoded by N646_RS01125 and N646_RS18640 and N646_RS03830.
- 35.5403 H2O + 40.1102 ATP + 0.00309647 NAD + 0.00309647 NADP + 0.00309647 CoA + 0.00309647 FAD + 0.00309647 Pyridoxal phosphate + 0.00309647 S-Adenosyl-L-methionine + 0.219088 L-Glutamate + 0.00309647 Heme + 0.00309647 Mn2+ + 0.50987 Glycine + 0.00309647 Zn2+ + 0.427934 L-Alanine + 0.135407 GTP + 0.285438 L-Lysine + 0.200831 L-Aspartate + 0.00309647 GSH + 0.00309647 Sulfate + 0.246697 L-Arginine + 0.0841036 CTP + 0.219088 L-Glutamine + 0.179456 L-Serine + 0.00309647 TPP + 0.00309647 Cu2+ + 0.127801 L-Methionine + 0.0908319 UTP + 0.00309647 Ca2+ + 0.0472019 L-Tryptophan + 0.154519 L-Phenylalanine + 0.120677 L-Tyrosine + 0.0761465 L-Cysteine + 0.00309647 Tetrahydrofolate + 0.00309647 Cl- + 0.375389 L-Leucine + 0.0177198 dATP + 0.00309647 Putrescine + 0.0792636 L-Histidine + 0.184355 L-Proline + 0.200831 L-Asparagine + 0.00309647 Co2+ + 0.352233 L-Valine + 0.211073 L-Threonine + 0.00309647 Calomide + 0.00309647 10-Formyltetrahydrofolate + 0.00309647 K+ + 0.00309647 Riboflavin + 0.0143233 dGTP + 0.00309647 Mg + 0.00309647 Spermidine + 0.241799 L-Isoleucine + 0.00309647 5-Methyltetrahydrofolate + 0.0143233 dCTP + 0.0177198 TTP + 0.00309647 Siroheme + 0.0250106 Bactoprenyl diphosphate + 0.00309647 Fe2+ + 0.00309647 fe3 + 0.00309647 ACP + 0.00309647 2-Demethylmenaquinone 8 + 0.0250106 core oligosaccharide lipid A + 0.00309647 Menaquinone 8 + 0.010648 phosphatidylethanolamine dioctadecanoyl + 0.010648 Phosphatidylglycerol dioctadecanoyl + 0.00309647 Ubiquinone-8 + 0.0250106 Peptidoglycan polymer (n subunits) + 0.010648 Diisoheptadecanoylphosphatidylethanolamine + 0.010648 Dianteisoheptadecanoylphosphatidylethanolamine + 0.010648 Diisoheptadecanoylphosphatidylglycerol + 0.010648 Dianteisoheptadecanoylphosphatidylglycerol + 0.010648 Stearoylcardiolipin (B. subtilis) + 0.010648 Isoheptadecanoylcardiolipin (B. subtilis) + 0.010648 Anteisoheptadecanoylcardiolipin (B. subtilis) + Protein biosynthesis + DNA replication + RNA transcription -> 40 ADP + 39.9969 Phosphate + 0.484604 PPi + 40 H+ + 0.00309647 Dimethylbenzimidazole + 0.00309647 Cobinamide + Biomass + 0.00309647 apo-ACP + 0.0250106 Peptidoglycan polymer (n-1 subunits) in the cytosol. GramNegativeBiomass auto biomass, no gene assigned.
- Undecaprenyl-diphospho-N-acetylmuramoyl--N-acetylglucosamine-L-ala-D-glu-meso-2-6-diaminopimeloyl-D-ala-D-ala + Peptidoglycan polymer (n-1 subunits) <-> Bactoprenyl diphosphate + Peptidoglycan polymer (n subunits) in the cytosol. Peptidoglycan subunit synthesis, encoded by N646_RS07675 and N646_RS09095.
- ATP + 1,2-Diisohexadecanoyl-sn-glycerol <-> ADP + 1,2-diisohexadecanoyl-sn-glycerol 3-phosphate in the cytosol. isohexadecanoyl-Diacylglycerol kinase (EC 2.7.1.107), encoded by N646_RS11850 and N646_RS19065.
- Glycerol-3-phosphate + fa6coa -> CoA + 1-isohexadecanoyl-sn-glycerol 3-phosphate in the cytosol. isohexadecanoyl-glycerol-3-phosphate O-acyltransferase (EC 2.3.1.15), encoded by N646_RS10165 or (N646_RS12755 and N646_RS05410).
- CoA + 2 H+ + 14-methyl-pentadecanoyl-ACP <-> fa6coa + ACP in the cytosol. 14-methyl-pentadecanoyl-ACP:[acyl-carrier-protein] transferase (EC 2.3.1.0), encoded by N646_RS05400.
- CoA + Myristoyl-ACP <-> Myristoyl-CoA + ACP in the cytosol. [Acyl-carrier-protein] acetyltransferase, encoded by N646_RS05400.
- Glycerol-3-phosphate + Myristoyl-CoA -> CoA + 1-tetradecanoyl-sn-glycerol 3-phosphate in the cytosol. myristoyl-glycerol-3-phosphate O-acyltransferase (EC 2.3.1.15), encoded by N646_RS10165 or (N646_RS12755 and N646_RS05410).
- H+ + Myristoyl-CoA + 1-tetradecanoyl-sn-glycerol 3-phosphate -> CoA + 1,2-ditetradecanoyl-sn-glycerol 3-phosphate in the cytosol. myristoyl-1-acylglycerol-3-phosphate O-acyltransferase (EC 2.3.1.51), encoded by N646_RS00045 and N646_RS19125 and N646_RS08580.
- CoA + H+ + Octodecanoyl-ACP <-> strcoa + ACP in the cytosol. stearyl-ACP:[acyl-carrier-protein] transferase (EC 2.3.1.3), encoded by N646_RS05400.
- H+ + strcoa + 1-octadecanoyl-sn-glycerol 3-phosphate -> CoA + 1,2-dioctadecanoyl-sn-glycerol 3-phosphate in the cytosol. stearoyl-1-acylglycerol-3-phosphate O-acyltransferase (EC 2.3.1.51), encoded by N646_RS00045 and N646_RS19125 and N646_RS08580.
- CoA + 2 H+ + 13-methyl-tetra-decanoyl-ACP <-> fa3coa + ACP in the cytosol. 13-methyl-tetra-decanoyl-ACP:[acyl-carrier-protein] transferase (EC 2.3.1.0), encoded by N646_RS05400.
- Glycerol-3-phosphate + fa3coa -> CoA + 1-isopentadecanoyl-sn-glycerol 3-phosphate in the cytosol. isopentadecanoyl-glycerol-3-phosphate O-acyltransferase (EC 2.3.1.15), encoded by N646_RS10165 or (N646_RS12755 and N646_RS05410).
- fa3coa + 1-isopentadecanoyl-sn-glycerol 3-phosphate -> CoA + H+ + 1,2-diisopentadecanoyl-sn-glycerol 3-phosphate in the cytosol. isopentadecanoyl-1-acylglycerol-3-phosphate O-acyltransferase (EC 2.3.1.51), encoded by N646_RS00045 and N646_RS19125 and N646_RS08580.
- ATP + 1,2-Diisopentadecanoyl-sn-glycerol <-> ADP + 1,2-diisopentadecanoyl-sn-glycerol 3-phosphate in the cytosol. isopentadecanoyl-Diacylglycerol kinase (EC 2.7.1.107), encoded by N646_RS11850 and N646_RS19065.
- CTP + 1,2-diisopentadecanoyl-sn-glycerol 3-phosphate <-> PPi + H+ + CDP-1,2-diisopentadecanoylglycerol in the cytosol. isopentadecanoyl-phosphatidate cytidylyltransferase (EC 2.7.7.41), encoded by N646_RS06820.
- Glycerol-3-phosphate + CDP-1,2-diisopentadecanoylglycerol <-> CMP + Diisopentadecanoylphosphatidylglycerophosphate in the cytosol. isopentadecanoyl-CDPdiacylglycerol:sn-glycerol-3-phosphate 3-phosphatidyltransferase (EC 2.7.8.5), encoded by N646_RS04885.
- H2O + Diisopentadecanoylphosphatidylglycerophosphate -> Phosphate + H+ + Diisopentadecanoylphosphatidylglycerol in the cytosol. isopentadecanoyl-Phosphatidylglycerophosphate phosphohydrolase (EC 3.1.3.27), encoded by N646_RS14110 or N646_RS17665.
- L-Serine + CDP-1,2-diisopentadecanoylglycerol -> CMP + 2 H+ + Diisopentadecanoylphosphatidylserine in the cytosol. isopentadecanoyl-CDPdiacylglycerol-serine O-phosphatidyltransferase (EC 2.7.8.8), encoded by N646_RS09985.
- 2 H+ + Diisopentadecanoylphosphatidylserine <-> CO2 + Diisopentadecanoylphosphatidylethanolamine in the cytosol. isopentadecanoyl-phosphatidylserine decarboxylase (EC 4.1.1.65), encoded by N646_RS09485.
- 2-Methylbutyryl-CoA + ACP <-> CoA + H+ + 2-methylbutyryl-ACP in the cytosol. 2-methylbutanoyl-CoA:[acyl-carrier-protein] transferase (EC 2.3.1.0), encoded by N646_RS05400.
- Malonyl-acyl-carrierprotein- + 2-methylbutyryl-ACP -> CO2 + ACP + 4-methyl-3-oxo-hexanoyl-ACP in the cytosol. 4-methyl-3-oxo-hexanoyl-ACP:malonyl-[acyl-carrier-protein] C-acyltransferase (decarboxylating) (EC 2.3.1.0), encoded by N646_RS21445 and N646_RS05385 and N646_RS05405.
- Isobutyryl-CoA + ACP <-> CoA + H+ + isobutyryl-ACP in the cytosol. 2-methylpropionyl-CoA:[acyl-carrier-protein] transferase (EC 2.3.1.0), encoded by N646_RS05400.
- Malonyl-acyl-carrierprotein- + isobutyryl-ACP -> CO2 + ACP + 4-methyl-3-oxo-pentanoyl-ACP in the cytosol. 2-methylpropionyl-ACP:malonyl-[acyl-carrier-protein] C-acyltransferase (decarboxylating) (EC 2.3.1.0), encoded by N646_RS21445 and N646_RS05385 and N646_RS05405.
- CoA + 2 H+ + 14-methyl-hexa-decanoyl-ACP <-> fa12coa + ACP in the cytosol. 14-methyl-hexa-decanoyl-ACP:[acyl-carrier-protein] transferase (EC 2.3.1.0), encoded by N646_RS05400.
- fa12coa + 1-anteisoheptadecanoyl-sn-glycerol 3-phosphate -> CoA + H+ + 1,2-dianteisoheptadecanoyl-sn-glycerol 3-phosphate in the cytosol. anteisoheptadecanoyl-1-acylglycerol-3-phosphate O-acyltransferase (EC 2.3.1.51), encoded by N646_RS00045 and N646_RS19125 and N646_RS08580.
- ATP + 1,2-Dianteisoheptadecanoyl-sn-glycerol <-> ADP + 1,2-dianteisoheptadecanoyl-sn-glycerol 3-phosphate in the cytosol. anteisoheptadecanoyl-Diacylglycerol kinase (EC 2.7.1.107), encoded by N646_RS11850 and N646_RS19065.
- CTP + 1,2-dianteisoheptadecanoyl-sn-glycerol 3-phosphate <-> PPi + H+ + CDP-1,2-dianteisoheptadecanoylglycerol in the cytosol. anteisoheptadecanoyl-phosphatidate cytidylyltransferase (EC 2.7.7.41), encoded by N646_RS06820.
- L-Serine + CDP-1,2-dianteisoheptadecanoylglycerol -> CMP + 2 H+ + Dianteisoheptadecanoylphosphatidylserine in the cytosol. anteisoheptadecanoyl-CDPdiacylglycerol-serine O-phosphatidyltransferase (EC 2.7.8.8), encoded by N646_RS09985.
- 2 H+ + Dianteisoheptadecanoylphosphatidylserine <-> CO2 + Dianteisoheptadecanoylphosphatidylethanolamine in the cytosol. anteisoheptadecanoyl-phosphatidylserine decarboxylase (EC 4.1.1.65), encoded by N646_RS09485.
- Glycerol-3-phosphate + CDP-1,2-dianteisoheptadecanoylglycerol <-> CMP + Dianteisoheptadecanoylphosphatidylglycerophosphate in the cytosol. anteisoheptadecanoyl-CDPdiacylglycerol:sn-glycerol-3-phosphate 3-phosphatidyltransferase (EC 2.7.8.5), encoded by N646_RS04885.
- H2O + Dianteisoheptadecanoylphosphatidylglycerophosphate -> Phosphate + H+ + Dianteisoheptadecanoylphosphatidylglycerol in the cytosol. anteisoheptadecanoyl-Phosphatidylglycerophosphate phosphohydrolase (EC 3.1.3.27), encoded by N646_RS14110 or N646_RS17665.
- Glycerol-3-phosphate + fa12coa -> CoA + 1-anteisoheptadecanoyl-sn-glycerol 3-phosphate in the cytosol. anteisoheptadecanoyl-glycerol-3-phosphate O-acyltransferase (EC 2.3.1.15), encoded by N646_RS10165 or (N646_RS12755 and N646_RS05410).
- CoA + 2 H+ + 12-methyl-tetra-decanoyl-ACP <-> fa4coa + ACP in the cytosol. 12-methyl-tetra-decanoyl-ACP:[acyl-carrier-protein] transferase (EC 2.3.1.0), encoded by N646_RS05400.
- Glycerol-3-phosphate + fa4coa -> CoA + 1-anteisopentadecanoyl-sn-glycerol 3-phosphate in the cytosol. anteisopentadecanoyl-glycerol-3-phosphate O-acyltransferase (EC 2.3.1.15), encoded by N646_RS10165 or (N646_RS12755 and N646_RS05410).
- fa4coa + 1-anteisopentadecanoyl-sn-glycerol 3-phosphate -> CoA + H+ + 1,2-dianteisopentadecanoyl-sn-glycerol 3-phosphate in the cytosol. anteisopentadecanoyl-1-acylglycerol-3-phosphate O-acyltransferase (EC 2.3.1.51), encoded by N646_RS00045 and N646_RS19125 and N646_RS08580.
- CTP + 1,2-dianteisopentadecanoyl-sn-glycerol 3-phosphate <-> PPi + H+ + CDP-1,2-dianteisopentadecanoylglycerol in the cytosol. anteisopentadecanoyl-phosphatidate cytidylyltransferase (EC 2.7.7.41), encoded by N646_RS06820.
- L-Serine + CDP-1,2-dianteisopentadecanoylglycerol -> CMP + 2 H+ + Dianteisopentadecanoylphosphatidylserine in the cytosol. anteisopentadecanoyl-CDPdiacylglycerol-serine O-phosphatidyltransferase (EC 2.7.8.8), encoded by N646_RS09985.
- 2 H+ + Dianteisopentadecanoylphosphatidylserine <-> CO2 + Dianteisopentadecanoylphosphatidylethanolamine in the cytosol. anteisopentadecanoyl-phosphatidylserine decarboxylase (EC 4.1.1.65), encoded by N646_RS09485.
- Glycerol-3-phosphate + CDP-1,2-dianteisopentadecanoylglycerol <-> CMP + Dianteisopentadecanoylphosphatidylglycerophosphate in the cytosol. anteisopentadecanoyl-CDPdiacylglycerol:sn-glycerol-3-phosphate 3-phosphatidyltransferase (EC 2.7.8.5), encoded by N646_RS04885.
- H2O + Dianteisopentadecanoylphosphatidylglycerophosphate -> Phosphate + H+ + Dianteisopentadecanoylphosphatidylglycerol in the cytosol. anteisopentadecanoyl-Phosphatidylglycerophosphate phosphohydrolase (EC 3.1.3.27), encoded by N646_RS14110 or N646_RS17665.
- ATP + 1,2-Dianteisopentadecanoyl-sn-glycerol <-> ADP + 1,2-dianteisopentadecanoyl-sn-glycerol 3-phosphate in the cytosol. anteisopentadecanoyl-Diacylglycerol kinase (EC 2.7.1.107), encoded by N646_RS11850 and N646_RS19065.
- CoA + 2 H+ + 12-methyl-tridecanoyl-ACP <-> fa1coa + ACP in the cytosol. 12-methyl-tridecanoyl-ACP:[acyl-carrier-protein] transferase (EC 2.3.1.0), encoded by N646_RS05400.
- fa1coa + 1-isotetradecanoyl-sn-glycerol 3-phosphate -> CoA + H+ + 1,2-diisotetradecanoyl-sn-glycerol 3-phosphate in the cytosol. isotetradecanoyl-1-acylglycerol-3-phosphate O-acyltransferase (EC 2.3.1.51), encoded by N646_RS00045 and N646_RS19125 and N646_RS08580.
- CTP + 1,2-diisotetradecanoyl-sn-glycerol 3-phosphate <-> PPi + H+ + CDP-1,2-diisotetradecanoylglycerol in the cytosol. isotetradecanoyl-phosphatidate cytidylyltransferase (EC 2.7.7.41), encoded by N646_RS06820.
- L-Serine + CDP-1,2-diisotetradecanoylglycerol -> CMP + 2 H+ + Diisotetradecanoylphosphatidylserine in the cytosol. isotetradecanoyl-CDPdiacylglycerol-serine O-phosphatidyltransferase (EC 2.7.8.8), encoded by N646_RS09985.
- 2 H+ + Diisotetradecanoylphosphatidylserine <-> CO2 + Diisotetradecanoylphosphatidylethanolamine in the cytosol. isotetradecanoyl-phosphatidylserine decarboxylase (EC 4.1.1.65), encoded by N646_RS09485.
- Glycerol-3-phosphate + CDP-1,2-diisotetradecanoylglycerol <-> CMP + Diisotetradecanoylphosphatidylglycerophosphate in the cytosol. isotetradecanoyl-CDPdiacylglycerol:sn-glycerol-3-phosphate 3-phosphatidyltransferase (EC 2.7.8.5), encoded by N646_RS04885.
- H2O + Diisotetradecanoylphosphatidylglycerophosphate -> Phosphate + H+ + Diisotetradecanoylphosphatidylglycerol in the cytosol. isotetradecanoyl-Phosphatidylglycerophosphate phosphohydrolase (EC 3.1.3.27), encoded by N646_RS14110 or N646_RS17665.
- ATP + 1,2-Diisotetradecanoyl-sn-glycerol <-> ADP + 1,2-diisotetradecanoyl-sn-glycerol 3-phosphate in the cytosol. isotetradecanoyl-Diacylglycerol kinase (EC 2.7.1.107), encoded by N646_RS11850 and N646_RS19065.
- Glycerol-3-phosphate + fa1coa -> CoA + 1-isotetradecanoyl-sn-glycerol 3-phosphate in the cytosol. isotetradecanoyl-glycerol-3-phosphate O-acyltransferase (EC 2.3.1.15), encoded by N646_RS10165 or (N646_RS12755 and N646_RS05410).
- CoA + 2 H+ + 15-methyl-hexa-decanoyl-ACP <-> fa11coa + ACP in the cytosol. 15-methyl-hexa-decanoyl-ACP:[acyl-carrier-protein] transferase (EC 2.3.1.0), encoded by N646_RS05400.
- Glycerol-3-phosphate + fa11coa -> CoA + 1-isoheptadecanoyl-sn-glycerol 3-phosphate in the cytosol. isoheptadecanoyl-glycerol-3-phosphate O-acyltransferase (EC 2.3.1.15), encoded by N646_RS10165 or (N646_RS12755 and N646_RS05410).
- fa11coa + 1-isoheptadecanoyl-sn-glycerol 3-phosphate -> CoA + H+ + 1,2-diisoheptadecanoyl-sn-glycerol 3-phosphate in the cytosol. isoheptadecanoyl-1-acylglycerol-3-phosphate O-acyltransferase (EC 2.3.1.51), encoded by N646_RS00045 and N646_RS19125 and N646_RS08580.
- ATP + 1,2-Diisoheptadecanoyl-sn-glycerol <-> ADP + 1,2-diisoheptadecanoyl-sn-glycerol 3-phosphate in the cytosol. isoheptadecanoyl-Diacylglycerol kinase (EC 2.7.1.107), encoded by N646_RS11850 and N646_RS19065.
- CTP + 1,2-diisoheptadecanoyl-sn-glycerol 3-phosphate <-> PPi + H+ + CDP-1,2-diisoheptadecanoylglycerol in the cytosol. isoheptadecanoyl-phosphatidate cytidylyltransferase (EC 2.7.7.41), encoded by N646_RS06820.
- L-Serine + CDP-1,2-diisoheptadecanoylglycerol -> CMP + 2 H+ + Diisoheptadecanoylphosphatidylserine in the cytosol. isoheptadecanoyl-CDPdiacylglycerol-serine O-phosphatidyltransferase (EC 2.7.8.8), encoded by N646_RS09985.
- 2 H+ + Diisoheptadecanoylphosphatidylserine <-> CO2 + Diisoheptadecanoylphosphatidylethanolamine in the cytosol. isoheptadecanoyl-phosphatidylserine decarboxylase (EC 4.1.1.65), encoded by N646_RS09485.
- Glycerol-3-phosphate + CDP-1,2-diisoheptadecanoylglycerol <-> CMP + Diisoheptadecanoylphosphatidylglycerophosphate in the cytosol. isoheptadecanoyl-CDPdiacylglycerol:sn-glycerol-3-phosphate 3-phosphatidyltransferase (EC 2.7.8.5), encoded by N646_RS04885.
- H2O + Diisoheptadecanoylphosphatidylglycerophosphate -> Phosphate + H+ + Diisoheptadecanoylphosphatidylglycerol in the cytosol. isoheptadecanoyl-Phosphatidylglycerophosphate phosphohydrolase (EC 3.1.3.27), encoded by N646_RS14110 or N646_RS17665.
- Isovaleryl-CoA + ACP <-> CoA + H+ + isovaleryl-ACP in the cytosol. 3-methylbutanoyl-CoA:[acyl-carrier-protein] transferase (EC 2.3.1.0), encoded by N646_RS05400.
- Malonyl-acyl-carrierprotein- + isovaleryl-ACP -> CO2 + ACP + 5-methyl-3-oxo-hexanoyl-ACP in the cytosol. 3-methylbutanoyl-ACP:malonyl-[acyl-carrier-protein] C-acyltransferase (decarboxylating) (EC 2.3.1.0), encoded by N646_RS21445 and N646_RS05385 and N646_RS05405.
- NADPH + H+ + 5-methyl-3-oxo-hexanoyl-ACP <-> NADP + 5-methyl-3-hydroxy-hexanoyl-ACP in the cytosol. 5-methyl-3-oxo-hexanoyl-ACP:NADP+ oxidoreductase (EC 1.1.1.0), encoded by N646_RS05395 and N646_RS16720 and N646_RS19930 and N646_RS18940.
- 5-methyl-3-hydroxy-hexanoyl-ACP -> H2O + 5-methyl-trans-hex-2-enoyl-ACP in the cytosol. 5-methyl-3-hydroxy-hexanoyl-ACP hydro-lyase (EC 4.2.1.0), no gene assigned.
- NADPH + H+ + 5-methyl-trans-hex-2-enoyl-ACP -> NADP + 5-methyl-hexanoyl-ACP in the cytosol. 5-methyl-trans-hex-2-enoyl-ACP:NADP+ oxidoreductase (A-specific) (EC 1.3.1.0), no gene assigned.
- Malonyl-acyl-carrierprotein- + 5-methyl-hexanoyl-ACP -> CO2 + ACP + 7-methyl-3-oxo-octanoyl-ACP in the cytosol. 5-methyl-hexanoyl-ACP:malonyl-[acyl-carrier-protein] C-acyltransferase (decarboxylating) (EC 2.3.1.0), encoded by N646_RS21445 and N646_RS05385 and N646_RS05405.
- NADPH + H+ + 7-methyl-3-oxo-octanoyl-ACP <-> NADP + 7-methyl-3-hydroxy-octanoyl-ACP in the cytosol. 7-methyl-3-oxo-octanoyl-ACP:NADP+ oxidoreductase (EC 1.1.1.0), encoded by N646_RS05395 and N646_RS16720 and N646_RS19930 and N646_RS18940.
- 7-methyl-3-hydroxy-octanoyl-ACP -> H2O + 7-methyl-trans-oct-2-enoyl-ACP in the cytosol. 7-methyl-3-hydroxy-octanoyl-ACP hydro-lyase (EC 4.2.1.0), no gene assigned.
- NADPH + H+ + 7-methyl-trans-oct-2-enoyl-ACP -> NADP + 7-methyl-octanoyl-ACP in the cytosol. 7-methyl-trans-oct-2-enoyl-ACP:NADP+ oxidoreductase (A-specific) (EC 1.3.1.0), no gene assigned.
- Malonyl-acyl-carrierprotein- + 7-methyl-octanoyl-ACP -> CO2 + ACP + 9-methyl-3-oxo-decanoyl-ACP in the cytosol. 7-methyl-octanoyl-ACP:malonyl-[acyl-carrier-protein] C-acyltransferase (decarboxylating) (EC 2.3.1.0), encoded by N646_RS21445 and N646_RS05385 and N646_RS05405.
- NADPH + H+ + 9-methyl-3-oxo-decanoyl-ACP <-> NADP + 9-methyl-3-hydroxy-decanoyl-ACP in the cytosol. 9-methyl-3-oxo-decanoyl-ACP:NADP+ oxidoreductase (EC 1.1.1.0), encoded by N646_RS05395 and N646_RS16720 and N646_RS19930 and N646_RS18940.
- 9-methyl-3-hydroxy-decanoyl-ACP -> H2O + 9-methyl-trans-dec-2-enoyl-ACP in the cytosol. 9-methyl-3-hydroxy-decanoyl-ACP hydro-lyase (EC 4.2.1.0), no gene assigned.
- NADH + H+ + 9-methyl-trans-dec-2-enoyl-ACP -> NAD + 9-methyl-decanoyl-ACP in the cytosol. 9-methyl-trans-dec-2-enoyl-ACP:NAD+ oxidoreductase (A-specific) (EC 1.3.1.0), no gene assigned.
- Malonyl-acyl-carrierprotein- + 9-methyl-decanoyl-ACP -> CO2 + ACP + 11-methyl-3-oxo-dodecanoyl-ACP in the cytosol. 9-methyl-decanoyl-ACP:malonyl-[acyl-carrier-protein] C-acyltransferase (decarboxylating) (EC 2.3.1.0), encoded by N646_RS21445 and N646_RS05385 and N646_RS05405.
- NADPH + H+ + 11-methyl-3-oxo-dodecanoyl-ACP <-> NADP + 11-methyl-3-hydroxy-dodecanoyl-ACP in the cytosol. 11-methyl-3-oxo-dodecanoyl-ACP:NADP+ oxidoreductase (EC 1.1.1.0), encoded by N646_RS05395 and N646_RS16720 and N646_RS19930 and N646_RS18940.
- 11-methyl-3-hydroxy-dodecanoyl-ACP -> H2O + 11-methyl-trans-dodec-2-enoyl-ACP in the cytosol. 11-methyl-3-hydroxy-dodecanoyl-ACP hydro-lyase (EC 4.2.1.0), no gene assigned.
- NADH + H+ + 11-methyl-trans-dodec-2-enoyl-ACP -> NAD + 11-methyl-dodecanoyl-ACP in the cytosol. 11-methyl-trans-dodec-2-enoyl-ACP:NAD+ oxidoreductase (A-specific) (EC 1.3.1.0), no gene assigned.
- Malonyl-acyl-carrierprotein- + 11-methyl-dodecanoyl-ACP -> CO2 + ACP + 13-methyl-3-oxo-tetra-decanoyl-ACP in the cytosol. 11-methyl-dodecanoyl-ACP:malonyl-[acyl-carrier-protein] C-acyltransferase (decarboxylating) (EC 2.3.1.0), encoded by N646_RS21445 and N646_RS05385 and N646_RS05405.
- NADPH + H+ + 13-methyl-3-oxo-tetra-decanoyl-ACP <-> NADP + 13-methyl-3-hydroxy-tetra-decanoyl-ACP in the cytosol. 13-methyl-3-oxo-tetra-decanoyl-ACP:NADP+ oxidoreductase (EC 1.1.1.0), encoded by N646_RS05395 and N646_RS16720 and N646_RS19930 and N646_RS18940.
- 13-methyl-3-hydroxy-tetra-decanoyl-ACP -> H2O + 13-methyl-trans-tetra-dec-2-enoyl-ACP in the cytosol. 13-methyl-3-hydroxy-tetra-decanoyl-ACP hydro-lyase (EC 4.2.1.0), no gene assigned.
- NADH + H+ + 13-methyl-trans-tetra-dec-2-enoyl-ACP -> NAD + 13-methyl-tetra-decanoyl-ACP in the cytosol. 13-methyl-trans-tetra-dec-2-enoyl-ACP:NAD+ oxidoreductase (A-specific) (EC 1.3.1.0), no gene assigned.
- Malonyl-acyl-carrierprotein- + 13-methyl-tetra-decanoyl-ACP -> CO2 + ACP + 15-methyl-3-oxo-hexa-decanoyl-ACP in the cytosol. 13-methyl-tetra-decanoyl-ACP:malonyl-[acyl-carrier-protein] C-acyltransferase (decarboxylating) (EC 2.3.1.0), encoded by N646_RS21445 and N646_RS05385 and N646_RS05405.
- NADPH + H+ + 15-methyl-3-oxo-hexa-decanoyl-ACP <-> NADP + 15-methyl-3-hydroxy-hexa-decanoyl-ACP in the cytosol. 15-methyl-3-oxo-hexa-decanoyl-ACP:NADP+ oxidoreductase (EC 1.1.1.0), encoded by N646_RS05395 and N646_RS16720 and N646_RS19930 and N646_RS18940.
- 15-methyl-3-hydroxy-hexa-decanoyl-ACP -> H2O + 15-methyl-trans-hexa-dec-2-enoyl-ACP in the cytosol. 15-methyl-3-hydroxy-hexa-decanoyl-ACP hydro-lyase (EC 4.2.1.0), no gene assigned.
- NADPH + H+ + 15-methyl-trans-hexa-dec-2-enoyl-ACP -> NADP + 15-methyl-hexa-decanoyl-ACP in the cytosol. 15-methyl-trans-hexa-dec-2-enoyl-ACP:NADP+ oxidoreductase (A-specific) (EC 1.3.1.0), no gene assigned.
- NADPH + H+ + 4-methyl-3-oxo-pentanoyl-ACP <-> NADP + 4-methyl-3-hydroxy-pentanoyl-ACP in the cytosol. 4-methyl-3-oxo-pentanoyl-ACP:NADP+ oxidoreductase (EC 1.1.1.0), encoded by N646_RS18940 and N646_RS16720 and N646_RS19930 and N646_RS05395.
- NADPH + H+ + 4-methyl-3-oxo-hexanoyl-ACP <-> NADP + 4-methyl-3-hydroxy-hexanoyl-ACP in the cytosol. 4-methyl-3-oxo-hexanoyl-ACP:NADP+ oxidoreductase (EC 1.1.1.0), encoded by N646_RS18940 and N646_RS16720 and N646_RS19930 and N646_RS05395.
- 4-methyl-3-hydroxy-hexanoyl-ACP -> H2O + 4-methyl-trans-hex-2-enoyl-ACP in the cytosol. 4-methyl-3-hydroxy-hexanoyl-ACP hydro-lyase (EC 4.2.1.0), no gene assigned.
- NADPH + H+ + 4-methyl-trans-hex-2-enoyl-ACP -> NADP + 4-methyl-hexanoyl-ACP in the cytosol. 4-methyl-trans-hex-2-enoyl-ACP:NADP+ oxidoreductase (A-specific) (EC 1.3.1.0), no gene assigned.